One subsystem of Path2Models BMID000000140840, a genome-scale metabolic model of Helicobacter pylori (strain G27): 1 reaction and 1 gene.
The model assigns no subsystems; reactions are grouped by the KEGG pathway of their KEGG reaction, so a group may be only a fragment of its pathway. Arrows are two-way because the pipeline did not curate directions.

1. R09157, EC 3.8.1.-
   2 H2O + trichloroacetate <=> 4 H(+) + oxalate(2-) + 3 Cl(-)  (intracellular)
   Genes: HPG27_246

Subsystem: Chloroalkane and chloroalkene degradation